One subsystem of Generic genome-scale metabolic model of Homo sapiens (QuantitativeBiology/ai-hackathon-humangem), a genome-scale metabolic model of Homo sapiens: 68 reactions and 9 genes.

- H2O + propanoyl-CoA => CoA + H+ + propanoate in the cytosol. Propanoyl-CoA hydrolase (EC 3.1.2.2), encoded by ACOT7. PMID 11013297, 11013297.
- H2O + lauroyl-CoA => CoA + H+ + lauric acid in the cytosol. Lauroyl-CoA hydrolase (EC 3.1.2.2), encoded by ACOT1 or ACOT7 or BAAT or ACOT13.
- H2O + tridecanoyl-CoA => CoA + H+ + tridecylic acid in the cytosol. Tridecanoyl-CoA hydrolase (EC 3.1.2.2), encoded by ACOT1 or ACOT7 or BAAT or ACOT13.
- H2O + myristoyl-CoA => CoA + H+ + myristic acid in the cytosol. Myristoyl-CoA hydrolase (EC 3.1.2.2), encoded by ACOT1 or ACOT7 or BAAT or ACOT13 or THEM4.
- (9E)-tetradecenoyl-CoA + H2O => (9E)-tetradecenoic acid + CoA + H+ in the cytosol. (9E)-tetradecenoyl-CoA hydrolase (EC 3.1.2.2), encoded by ACOT1 or ACOT7 or BAAT or ACOT13 or THEM4.
- (7Z)-tetradecenoyl-CoA + H2O => (7Z)-tetradecenoic acid + CoA + H+ in the cytosol. (7Z)-tetradecenoyl-CoA hydrolase (EC 3.1.2.2), encoded by ACOT1 or ACOT7 or BAAT or ACOT13 or THEM4.
- 5-tetradecenoyl-CoA + H2O => CoA + H+ + physeteric acid in the cytosol. 5-tetradecenoyl-CoA hydrolase (EC 3.1.2.2), encoded by ACOT1 or ACOT7 or BAAT or THEM4.
- H2O + pentadecanoyl-CoA => CoA + H+ + pentadecylic acid in the cytosol. Pentadecanoyl-CoA hydrolase (EC 3.1.2.2), encoded by ACOT1 or ACOT7 or BAAT or ACOT13 or THEM4.
- H2O + palmitoyl-CoA => CoA + H+ + palmitate in the cytosol. Palmitoyl-CoA hydrolase (EC 3.1.2.2), encoded by ACOT1 or ACOT7 or BAAT or ACOT13 or THEM4.
- H2O + palmitoleoyl-CoA => CoA + H+ + palmitolate in the cytosol. Palmitoleoyl-CoA hydrolase (EC 3.1.2.2), encoded by ACOT1 or ACOT7 or BAAT or ACOT13 or THEM4.
- 7-hexadecenoyl-CoA + H2O => 7-palmitoleic acid + CoA + H+ in the cytosol. 7-hexadecenoyl-CoA hydrolase (EC 3.1.2.2), encoded by ACOT1 or ACOT7 or BAAT or ACOT13 or THEM4.
- H2O + heptadecanoyl-CoA => CoA + H+ + margaric acid in the cytosol. Heptadecanoyl-CoA hydrolase (EC 3.1.2.2), encoded by ACOT1 or ACOT7 or BAAT or ACOT13 or THEM4.
- (10Z)-heptadecenoyl-CoA + H2O => (10Z)-heptadecenoic acid + CoA + H+ in the cytosol. (10Z)-heptadecenoyl-CoA hydrolase (EC 3.1.2.2), encoded by ACOT1 or ACOT7 or BAAT or THEM4.
- 9-heptadecenoyl-CoA + H2O => 9-heptadecylenic acid + CoA + H+ in the cytosol. 9-heptadecenoyl-CoA hydrolase (EC 3.1.2.2), encoded by ACOT1 or ACOT7 or BAAT or ACOT13 or THEM4.
- H2O + stearoyl-CoA => CoA + H+ + stearate in the cytosol. Stearoyl-CoA hydrolase (EC 3.1.2.2), encoded by ACOT1 or ACOT7 or BAAT or ACOT13 or THEM4. PMID 10092594, 9153233, 16103133, 16940157, 16103133, 16940157, 10578051, 16103133, 16940157, 16103133, 16940157, 16103133, 16940157, 16940157.
- (13Z)-octadecenoyl-CoA + H2O => (13Z)-octadecenoic acid + CoA + H+ in the cytosol. (13Z)-octadecenoyl-CoA hydrolase (EC 3.1.2.2), encoded by ACOT1 or ACOT7 or BAAT or ACOT13 or THEM4.
- cis-vaccenoyl-CoA + H2O => cis-vaccenic acid + CoA + H+ in the cytosol. Cis-vaccenoyl-CoA hydrolase (EC 3.1.2.2), encoded by ACOT1 or ACOT7 or BAAT or ACOT13 or THEM4.
- H2O + oleoyl-CoA => CoA + H+ + oleate in the cytosol. Oleoyl-CoA hydrolase (EC 3.1.2.2), encoded by ACOT1 or ACOT7 or BAAT or ACOT13 or THEM4.
- (9E)-octadecenoyl-CoA + H2O => CoA + elaidate + H+ in the cytosol. (9E)-octadecenoyl-CoA hydrolase (EC 3.1.2.2), encoded by ACOT1 or ACOT7 or BAAT or ACOT13 or THEM4.
- (7Z)-octadecenoyl-CoA + H2O => (7Z)-octadecenoic acid + CoA + H+ in the cytosol. (7Z)-octadecenoyl-CoA hydrolase (EC 3.1.2.2), encoded by ACOT1 or ACOT7 or BAAT or ACOT13 or THEM4.
- (6Z,9Z)-octadecadienoyl-CoA + H2O => (6Z,9Z)-octadecadienoic acid + CoA + H+ in the cytosol. (6Z,9Z)-octadecadienoyl-CoA hydrolase (EC 3.1.2.2), encoded by ACOT1 or ACOT7 or BAAT or ACOT13 or THEM4.
- H2O + nonadecanoyl-CoA => CoA + H+ + nonadecylic acid in the cytosol. Nonadecanoyl-CoA hydrolase (EC 3.1.2.2), encoded by ACOT1 or BAAT or ACOT6.
- eicosanoyl-CoA + H2O => CoA + eicosanoate + H+ in the cytosol. Eicosanoyl-CoA hydrolase (EC 3.1.2.2), encoded by ACOT1 or BAAT or ACOT6. PMID 10092594, 9153233, 16103133, 16940157, 16103133, 16940157, 10578051, 16103133, 16940157, 16103133, 16940157, 16103133, 16940157, 16940157.
- (13Z)-eicosenoyl-CoA + H2O => (13Z)-eicosenoic acid + CoA + H+ in the cytosol. (13Z)-eicosenoyl-CoA hydrolase (EC 3.1.2.2), encoded by ACOT1 or BAAT or ACOT6.
- (11Z)-eicosenoyl-CoA + H2O => cis-gondoic acid + CoA + H+ in the cytosol. (11Z)-eicosenoyl-CoA hydrolase (EC 3.1.2.2), encoded by ACOT1 or BAAT or ACOT6.
- 9-eicosenoyl-CoA + H2O => 9-eicosenoic acid + CoA + H+ in the cytosol. 9-eicosenoyl-CoA hydrolase (EC 3.1.2.2), encoded by ACOT1 or BAAT or ACOT6.
- (8Z,11Z)-eicosadienoyl-CoA + H2O => 8,11-eicosadienoic acid + CoA + H+ in the cytosol. (8Z,11Z)-eicosadienoyl-CoA hydrolase (EC 3.1.2.2), encoded by ACOT1 or BAAT or ACOT6.
- (5Z,8Z,11Z)-eicosatrienoyl-CoA + H2O => CoA + H+ + mead acid in the cytosol. (5Z,8Z,11Z)-eicosatrienoyl-CoA hydrolase (EC 3.1.2.2), encoded by ACOT1 or BAAT or ACOT6.
- H2O + heneicosanoyl-CoA => CoA + H+ + heneicosanoic acid in the cytosol. Heneicosanoyl-CoA hydrolase (EC 3.1.2.2), encoded by BAAT or ACOT6.
- docosanoyl-CoA + H2O => behenic acid + CoA + H+ in the cytosol. Docosanoyl-CoA hydrolase (EC 3.1.2.2), encoded by BAAT or ACOT6. PMID 10092594, 9153233, 16103133, 16940157, 16103133, 16940157, 10578051, 16103133, 16940157, 16103133, 16940157, 16103133, 16940157, 16940157.
- (13Z)-docosenoyl-CoA + H2O => cis-erucic acid + CoA + H+ in the cytosol. (13Z)-docosenoyl-CoA hydrolase (EC 3.1.2.2), encoded by BAAT or ACOT6.
- (11Z)-docosenoyl-CoA + H2O => cis-cetoleic acid + CoA + H+ in the cytosol. (11Z)-docosenoyl-CoA hydrolase (EC 3.1.2.2), encoded by BAAT or THEM4.
- H2O + tricosanoyl-CoA => CoA + H+ + tricosanoic acid in the cytosol. Tricosanoyl-CoA hydrolase (EC 3.1.2.2), encoded by BAAT or ACOT6.
- H2O + tetracosanoyl-CoA => CoA + H+ + lignocerate in the cytosol. Tetracosenoyl-CoA hydrolase (EC 3.1.2.2), encoded by BAAT or THEM4. PMID 10092594, 9153233, 16103133, 16940157, 16103133, 16940157, 10578051, 16103133, 16940157, 16103133, 16940157, 16103133, 16940157, 16940157.
- (15Z)-tetracosenoyl-CoA + H2O => CoA + H+ + nervonic acid in the cytosol. (15Z)-tetracosenoyl-CoA hydrolase (EC 3.1.2.2), encoded by BAAT or ACOT6.
- H2O + hexacosanoyl-CoA => cerotic acid + CoA + H+ in the cytosol. Hexacosanoyl-CoA hydrolase (EC 3.1.2.2), encoded by BAAT or ACOT6.
- H2O + hexacosenoyl-CoA => CoA + H+ + ximenic acid in the cytosol. Hexacosenoyl-CoA hydrolase (EC 3.1.2.2), encoded by BAAT or ACOT6.
- H2O + linolenoyl-CoA => CoA + H+ + linolenate in the cytosol. Linolenoyl-CoA hydrolase (EC 3.1.2.2), encoded by ACOT1 or ACOT7 or BAAT.
- (6Z,9Z,12Z,15Z)-octadecatetraenoyl-CoA + H2O => CoA + H+ + stearidonic acid in the cytosol. (6Z,9Z,12Z,15Z)-octadecatetraenoyl-CoA hydrolase (EC 3.1.2.2), encoded by ACOT1 or ACOT7 or BAAT or THEM4.
- (8Z,11Z,14Z,17Z)-eicosatetraenoyl-CoA + H2O => CoA + H+ + omega-3-arachidonic acid in the cytosol. (8Z,11Z,14Z,17Z)-eicosatetraenoyl-CoA hydrolase (EC 3.1.2.2), encoded by ACOT1 or BAAT or ACOT6.
- (5Z,8Z,11Z,14Z,17Z)-eicosapentaenoyl-CoA + H2O => CoA + EPA + H+ in the cytosol. (5Z,8Z,11Z,14Z,17Z)-eicosapentaenoyl-CoA hydrolase (EC 3.1.2.2), encoded by ACOT1 or BAAT or ACOT6.
- (7Z,10Z,13Z,16Z,19Z)-docosapentaenoyl-CoA + H2O => CoA + DPA + H+ in the cytosol. (7Z,10Z,13Z,16Z,19Z)-docosapentaenoyl-CoA hydrolase (EC 3.1.2.2), encoded by BAAT or ACOT6.
- (9Z,12Z,15Z,18Z,21Z)-tetracosapentaenoyl-CoA + H2O => (9Z,12Z,15Z,18Z,21Z)-TPA + CoA + H+ in the cytosol. (9Z,12Z,15Z,18Z,21Z)-tetracosapentaenoyl-CoA hydrolase (EC 3.1.2.2), encoded by BAAT or ACOT6.
- (6Z,9Z,12Z,15Z,18Z,21Z)-tetracosahexaenoyl-CoA + H2O => (6Z,9Z,12Z,15Z,18Z,21Z)-THA + CoA + H+ in the cytosol. (6Z,9Z,12Z,15Z,18Z,21Z)-tetracosahexaenoyl-CoA hydrolase (EC 3.1.2.2), encoded by BAAT or ACOT6.
- (4Z,7Z,10Z,13Z,16Z,19Z)-docosahexaenoyl-CoA + H2O => CoA + DHA + H+ in the cytosol. (4Z,7Z,10Z,13Z,16Z,19Z)-docosahexaenoyl-CoA hydrolase (EC 3.1.2.2), encoded by BAAT or ACOT6.
- (11Z,14Z,17Z)-eicosatrienoyl-CoA + H2O => (11Z,14Z,17Z)-eicosatrienoic acid + CoA + H+ in the cytosol. (11Z,14Z,17Z)-eicosatrienoyl-CoA hydrolase (EC 3.1.2.2), encoded by ACOT1 or ACOT7 or BAAT.
- 13,16,19-docosatrienoyl-CoA + H2O => 13,16,19-docosatrienoic acid + CoA + H+ in the cytosol. 13,16,19-docosatrienoyl-CoA hydrolase (EC 3.1.2.2), encoded by BAAT or ACOT6.
- 10,13,16,19-docosatetraenoyl-CoA + H2O => 10,13,16,19-docosatetraenoic acid + CoA + H+ in the cytosol. 10,13,16,19-docosatetraenoyl-CoA hydrolase (EC 3.1.2.2), encoded by BAAT or ACOT6.
- 12,15,18,21-tetracosatetraenoyl-CoA + H2O => 12,15,18,21-tetracosatetraenoic acid + CoA + H+ in the cytosol. 12,15,18,21-tetracosatetraenoyl-CoA hydrolase (EC 3.1.2.2), encoded by BAAT or ACOT6.
- H2O + linoleoyl-CoA => CoA + H+ + linoleate in the cytosol. Linoleoyl-CoA hydrolase (EC 3.1.2.2), encoded by ACOT1 or ACOT7 or BAAT or ACOT13 or THEM4.
- gamma-linolenoyl-CoA + H2O => CoA + gamma-linolenate + H+ in the cytosol. Gamma-linolenoyl-CoA hydrolase (EC 3.1.2.2), encoded by ACOT1 or ACOT7 or BAAT or ACOT13 or THEM4.
- dihomo-gamma-linolenoyl-CoA + H2O => CoA + dihomo-gamma-linolenate + H+ in the cytosol. Dihomo-gamma-linolenoyl-CoA hydrolase (EC 3.1.2.2), encoded by ACOT1 or ACOT7 or BAAT or ACOT13 or THEM4.
- arachidonoyl-CoA + H2O => arachidonate + CoA + H+ in the cytosol. Arachidonyl-CoA hydrolase (EC 3.1.2.2), encoded by ACOT1 or ACOT7 or BAAT or ACOT13 or THEM4.
- (7Z,10Z,13Z,16Z)-docosatetraenoyl-CoA + H2O => adrenic acid + CoA + H+ in the cytosol. (7Z,10Z,13Z,16Z)-docosatetraenoyl-CoA hydrolase (EC 3.1.2.2), encoded by BAAT or ACOT6.
- (9Z,12Z,15Z,18Z)-tetracosatetraenoyl-CoA + H2O => (9Z,12Z,15Z,18Z)-TTA + CoA + H+ in the cytosol. (9Z,12Z,15Z,18Z)-tetracosatetraenoyl-CoA hydrolase (EC 3.1.2.2), encoded by BAAT or ACOT6.
- (6Z,9Z,12Z,15Z,18Z)-tetracosapentaenoyl-CoA + H2O => (6Z,9Z,12Z,15Z,18Z)-TPA + CoA + H+ in the cytosol. (6Z,9Z,12Z,15Z,18Z)-tetracosapentaenoyl-CoA hydrolase (EC 3.1.2.2), encoded by BAAT or ACOT6.
- (4Z,7Z,10Z,13Z,16Z)-docosapentaenoyl-CoA + H2O => (4Z,7Z,10Z,13Z,16Z)-DPA + CoA + H+ in the cytosol. (4Z,7Z,10Z,13Z,16Z)-docosapentaenoyl-CoA hydrolase (EC 3.1.2.2), encoded by BAAT or THEM4.
- (11Z,14Z)-eicosadienoyl-CoA + H2O => (11Z,14Z)-eicosadienoic acid + CoA + H+ in the cytosol. (11Z,14Z)-eicosadienoyl-CoA hydrolase (EC 3.1.2.2), encoded by ACOT1 or BAAT or ACOT6.
- (13Z,16Z)-docosadienoyl-CoA + H2O => (13Z,16Z)-docosadienoic acid + CoA + H+ in the cytosol. (13Z,16Z)-docosadienoyl-CoA hydrolase (EC 3.1.2.2), encoded by BAAT or ACOT6.
- 10,13,16-docosatrienoyl-CoA + H2O => (10Z,13Z,16Z)-docosatrienoic acid + CoA + H+ in the cytosol. 10,13,16-docosatrienoyl-CoA hydrolase (EC 3.1.2.2), encoded by BAAT or THEM4.
- H2O + propanoyl-CoA => CoA + H+ + propanoate in the peroxisome. Propanoyl-CoA hydrolase (peroxisomal) (EC 3.1.2.2), encoded by ACOT8. PMID 11013297, 11013297.
- acetyl-CoA + H2O => acetate + CoA + H+ in the peroxisome. Acetyl-CoA hydrolase (peroxisomal) (EC 3.1.2.27), encoded by ACOT8 or ACOT4. PMID 10092594, 16756494.
- formyl-CoA + H2O => CoA + formate + H+ in the peroxisome. Formyl-CoA hydrolase, no gene assigned. PMID 9166898.
- formyl-CoA + H2O => CoA + formate + H+ in the cytosol. Formyl-CoA hydrolase, no gene assigned. PMID 9166898.
- butyryl-CoA + H2O => butyrate + CoA + H+ in the cytosol. Butyryl-CoA hydrolase (EC 3.1.2.2), encoded by ACOT12.
- H2O + octanoyl-CoA => CoA + H+ + octanoic acid in the cytosol. Octanoyl-CoA hydrolase (EC 3.1.2.2), encoded by ACOT7.
- decanoyl-CoA + H2O => CoA + decanoic acid + H+ in the cytosol. Decanoyl-CoA hydrolase (EC 3.1.2.2), encoded by ACOT7.
- H2O + undecanoyl-CoA => CoA + H+ + undecylic acid in the cytosol. Undecanoyl-CoA hydrolase (EC 3.1.2.2), encoded by ACOT7.

Subsystem: Acyl-CoA hydrolysis